# Limonene and pinene degradation - Amycolatopsis mediterranei RB
KEGG pathway amz00903
Organism: Amycolatopsis mediterranei RB (Prokaryotes > Bacteria > Actinomycetota > Amycolatopsis)
Projected from a reference pathway through KEGG orthologs, so not all of it need apply to this organism.
Class: Metabolism > Metabolism of terpenoids and polyketides

[Reactions]
Perillyl aldehyde => Perillic acid. Perillyl aldehyde + H2O + NAD+ <=> Perillic acid + NADH + H+ (R06366, EC 1.2.1.3). Catalysed by aldehyde dehydrogenase (NAD+): B737_7025, B737_3788, B737_0879, B737_7101, B737_1393.
Limonene-1,2-epoxide => Limonene-1,2-diol. Limonene-1,2-epoxide + H2O <=> Limonene-1,2-diol (R05784, EC 3.3.2.8). Catalysed by limonene-1,2-epoxide hydrolase: B737_8820.
(4S)-Limonene-1,2-epoxide => (1R,2R,4S)-Limonene-1,2-diol. (4S)-Limonene-1,2-epoxide + H2O <=> (1R,2R,4S)-Limonene-1,2-diol (R09387, EC 3.3.2.8). Catalysed by limonene-1,2-epoxide hydrolase: B737_8820.
